Lahtvee2016 - Automatically generated model for S. cerevisiae - ref1 (BioModels MODEL1511100018): Trehalose metabolism
Organism: Saccharomyces cerevisiae
4 reactions.

1. Trehalose-6-phosphate synthase, EC 2.4.1.15
   UDP-glucose + alpha-D-glucose 6-phosphate <-> alpha,alpha'-trehalose 6-phosphate + UDP  (cytosol)

2. Trehalose-phosphatase, EC 3.1.3.12
   alpha,alpha'-trehalose 6-phosphate + H2O <-> alpha,alpha-trehalose + phosphate  (cytosol)

3. Vacuolar acid trehalase, EC 3.2.1.28
   alpha,alpha-trehalose + H2O -> 2 alpha-D-glucose  (cytosol)

4. Trehalose synthase complex regulatory subunit TPS3, EC 2.4.1.15
   UDP-glucose + alpha-D-glucose 6-phosphate -> alpha,alpha'-trehalose 6-phosphate + UDP  (cytosol)